Cholesterol metabolism in Homo sapiens
Subsystem of blankName (saracardoso/Metabolic_Models), a genome-scale metabolic model of Homo sapiens. It holds 57 reactions and 31 genes.

reaction | equation | compartment | EC | gene rule | PMID
MAR01437 | acetoacetyl-CoA + acetyl-CoA + H2O → CoA + H+ + HMG-CoA | cytosol | 2.3.3.10 | HMGCS1 | 7913309, 11087424, 11108725, 1358203, 7893153
MAR01451 | (R)-5-diphosphomevalonate + ATP → ADP + CO2 + isopentenyl-pPP + Pi | cytosol | 4.1.1.33 | MVD | 8626466, 11108725, 12121718, 12520181, 12736493, 12913254, 14972328, 15467276, 17180682, 8626466, 9375384
MAR01457 | dimethylallyl-PP + isopentenyl-pPP → geranyl-PP + PPi | cytosol | 2.5.1.1, 2.5.1.10, 2.5.1.29 | GGPS1 or FDPS | 10026212, 9741684, 16684881, 11108725, 12121718, 17180682, 7295734, 8119922, 8188698
MAR01460 | geranyl-PP + isopentenyl-pPP → farnesyl-PP + PPi | cytosol | 2.5.1.1, 2.5.1.10, 2.5.1.29 | GGPS1 or FDPS | 10026212, 9741684, 16684881, 11108725, 12121718, 17180682, 7295734, 8119922, 8188698
MAR01531 | H+ + NADH + O2 + provitamin D3 → 27alpha-hydroxy-7-dehydrocholesterol + H2O + NAD+ | cytosol | 1.14.13.15 | CYP27A1 | 11254748, 12581873
MAR01570 | H+ + NADPH + zymosterol → cholestenol + NADP+ | cytosol | 1.3.1.72 | DHCR24 | 12162789, 9291139, 9638657
MAR01577 | HMG-CoA → acetoacetate + acetyl-CoA | mitochondria | 4.1.3.4 | HMGCL or HMGCLL1 | 8440722, 164460, 8440722 Closed in the default model.
MAR01576 | acetoacetate + ATP + CoA → acetoacetyl-CoA + AMP + PPi | mitochondria | 6.2.1.16 | AACS | 4073493
MAR03105 | acetoacetyl-CoA + CoA ⇌ 2 acetyl-CoA | peroxisome | 2.3.1.9 | ACAT2 | 10064897, 10806397, 1121274, 11330060, 15733928, 1679347, 16927236, 17236799, 1735445, 1979337, 3194209, 6131897, 6378901, 7911016, 8241273
MAR04630 | 2 H+ + HMG-CoA + 2 NADPH → (R)-mevalonate + CoA + 2 NADP+ | peroxisome | 1.1.1.34 | HMGCR | 10698924, 11108725, 12454262, 3745272, 3883347
MAR01520: Mevalonate Kinase (ATP) | (R)-mevalonate + ATP → ADP + H+ + (R)-5-phosphomevalonate | peroxisome | 2.7.1.36 | MVK | 11111079
MAR01628: Phosphomevalonate Kinase | ATP + (R)-5-phosphomevalonate → ADP + (R)-5-diphosphomevalonate | peroxisome | 2.7.4.2 | PMVK | 11111079
MAR00441: Diphosphomevalonate Decarboxylase | ATP + (R)-5-diphosphomevalonate → ADP + CO2 + isopentenyl-pPP + Pi | peroxisome | 4.1.1.33 | MVD | 8188698
MAR00285: Dimethylallyltranstransferase | isopentenyl-pPP + dimethylallyl-PP → PPi + geranyl-PP | peroxisome | 2.5.1.1 | FDPS | 8188698
MAR01397: Geranyltranstransferase | isopentenyl-pPP + geranyl-PP → PPi + farnesyl-PP | peroxisome | 2.5.1.10 | FDPS | 8188698
MAR01468: Isopentenyl-Diphosphate D-Isomerase | isopentenyl-pPP ⇌ dimethylallyl-PP | peroxisome | 5.3.3.2 | IDI1 or IDI2 | 11111079
MAR01449: Hydroxymethylglutaryl Coenzyme A Lyase | HMG-CoA → acetyl-CoA + acetoacetate | peroxisome | 4.1.3.4 | HMGCL | 11111079
MAR01497: Cytochrome P450 Lanosterol 14-Alpha-Demethylase (NADP) | 2 H+ + lanosterol + 3 NADPH + 3 O2 → 4,4-dimethyl-5alpha-cholesta-8,14,24-trien-3beta-ol + formate + 4 H2O + 3 NADP+ | cytosol | 1.14.14.1 | CYP4F8 | 10405341 Closed in the default model.
MAR01578: Cholesterol Monooxygenase | cholesterol + H+ + NADPH + O2 ⇌ H2O + NADP+ + 20-hydroxycholesterol | mitochondria | - | - | 1525048
MAR01715: Squalene Synthase | H+ + NADPH + 2 farnesyl-PP → NADP+ + 2 PPi + squalene | endoplasmic reticulum | 2.5.1.21 | FDFT1 | 1318747
MAR01714: Squalene Epoxidase, Endoplasmic Reticular (NADP) | H+ + NADPH + O2 + squalene → H2O + NADP+ + squalene 2,3-oxide | endoplasmic reticulum | 1.14.99.7 | SQLE | 1964954
MAR01498: Lanosterol Synthase | squalene 2,3-oxide → lanosterol | endoplasmic reticulum | 5.4.99.7 | LSS | 17925399, 17925400, 18830876, 18830877
MAR02200: Lanosterol, NADPH:Oxygen Oxidoreductase (14-Methyl Cleaving) | 2 H+ + 3 NADPH + 3 O2 + lanosterol → formate + 4 H2O + 3 NADP+ + 4,4-dimethyl-5alpha-cholesta-8,14,24-trien-3beta-ol | endoplasmic reticulum | 1.14.13.70 | CYP51A1 | 11969204, 7946524
MAR00101: C-14 Sterol Reductase | H+ + NADPH + 4,4-dimethyl-5alpha-cholesta-8,14,24-trien-3beta-ol → NADP+ + 14-demethyllanosterol | endoplasmic reticulum | 1.3.1.70 | TM7SF2 | 16784888 Closed in the default model.
MAR00116: C-4 Sterol Methyl Oxidase (4, 4-Dimethylzymosterol) | 3 H+ + 3 NADPH + 3 O2 + 14-demethyllanosterol → 4 H2O + 3 NADP+ + 4alpha-carboxy-4beta-methyl-5alpha-cholesta-8,24-dien-3beta-ol | endoplasmic reticulum | 4.2.1.17 | MSMO1 | -
MAR00113: C-3 Sterol Dehydrogenase (4-Methylzymosterol) | NADP+ + 4alpha-carboxy-4beta-methyl-5alpha-cholesta-8,24-dien-3beta-ol → CO2 + H+ + NADPH + 3-keto-4-methylzymosterol | endoplasmic reticulum | - | NSDHL | 10710235, 14506130
MAR00117: C-4 Methyl Sterol Oxidase | NADP+ + O2 + 3-keto-4-methylzymosterol → CO2 + H+ + NADPH + Zymosterol Intermediate 2 | endoplasmic reticulum | - | NSDHL | -
MAR00115: C-3 Sterol Keto Reductase (Zymosterol) | H+ + NADPH + Zymosterol Intermediate 2 → NADP+ + zymosterol | endoplasmic reticulum | 4.2.1.17 | HSD17B4 | 12829805
MAR00443: 3-Beta-Hydroxysteroid-Delta (8), Delta (7)-Isomerase | zymosterol → 5alpha-cholesta-7,24-dien-3beta-ol | endoplasmic reticulum | 5.3.3.5 | EBP | 10391219
MAR01508: Lathosterol Oxidase | H+ + NADPH + O2 + 5alpha-cholesta-7,24-dien-3beta-ol → 2 H2O + NADP+ + 7-dehydrodesmosterol | endoplasmic reticulum | 1.3.3.2 | SC5D | 10344195
MAR00227: 7-Dehydrocholesterol Reductase | H+ + NADPH + 7-dehydrodesmosterol → NADP+ + desmosterol | endoplasmic reticulum | 1.3.1.21 | DHCR7 | 9465114
MAR00222: 24-Dehydrocholesterol Reductase [Precursor] | FADH2 + desmosterol → cholesterol + FAD | endoplasmic reticulum | 2.3.1.42 | DHCR24 | 17984220, 19520779, 19520780
MAR08218: Desmosterol Reductase | H+ + NADPH + desmosterol → cholesterol + NADP+ | endoplasmic reticulum | - | DHCR24 | 17015489, 18216769, 6833883, 11229876
MAR02206: Lanosterol D24-Reductase | NADP+ + lathosterol ⇌ H+ + NADPH + 5alpha-cholesta-7,24-dien-3beta-ol | endoplasmic reticulum | 1.3.1.72 | DHCR24 | 7946524
MAR02337: Delta24-Sterol Reductase | H+ + NADPH + zymosterol ⇌ NADP+ + cholestenol | endoplasmic reticulum | 1.3.1.72 | DHCR24 | 12162789, 9291139, 9638657
MAR00445: 3-Beta-Hydroxysteroid-Delta (8), Delta (7)-Isomerase | cholestenol → lathosterol | endoplasmic reticulum | 5.3.3.5 | EBP | 10391219
MAR01510: Lathosterol Oxidase | H+ + NADPH + O2 + lathosterol → 2 H2O + NADP+ + provitamin D3 | endoplasmic reticulum | 1.3.3.2 | SC5D or CYP7A1 | 10344195
MAR00228: 7-Dehydrocholesterol Reductase | H+ + NADPH + provitamin D3 → cholesterol + NADP+ | endoplasmic reticulum | 1.3.1.21 | DHCR7 | 15670717
MAR02339: 5Alpha-Cholest-7-En-3Beta-Ol Delta7-Delta8-Isomerase | lathosterol ⇌ cholestenol | endoplasmic reticulum | 5.3.3.5 | EBP | 12133002, 4475632, 5810070
MAR00118: C-4 Methyl Sterol Oxidase | NAD+ + O2 + 3-keto-4-methylzymosterol → CO2 + H+ + NADH + Zymosterol Intermediate 2 | endoplasmic reticulum | - | MSMO1 or NSDHL | -
MAR02301: Hydroxysteroid (17-Beta) Dehydrogenase 7 | 3 H+ + NADP+ + 3-keto-4-methylzymosterol ⇌ NADPH + 4alpha-methylzymosterol | endoplasmic reticulum | 1.1.1.270 | HSD17B7 | 10544267, 12732193, 12829805
MAR02302: Biosynthesis of Steroids Enzyme Catalyzed | 2 H2O + 4alpha-methylzymosterol → CO2 + 6 H+ + zymosterol | endoplasmic reticulum | - | - | 11108725
MAR00114: C-3 Sterol Dehydrogenase (4-Methylzymosterol) | NAD+ + 4alpha-carboxy-4beta-methyl-5alpha-cholesta-8,24-dien-3beta-ol → CO2 + H+ + NADH + 3-keto-4-methylzymosterol | endoplasmic reticulum | - | NSDHL | 12829805
MAR02199: 4, 4-Dimethyl-5A-Cholesta-8, 24-Dien-3B-Ol:NADP+ D14-Oxidoreductase | NADP+ + 14-demethyllanosterol ⇌ H+ + NADPH + 4,4-dimethyl-5alpha-cholesta-8,14,24-trien-3beta-ol | endoplasmic reticulum | 1.3.1.70 | TM7SF2 | 11969204, 7946524
MAR02300: Methylsterol Monooxygenase | H+ + NADPH + 2 O2 + 14-demethyllanosterol → 2 H2O + NADP+ + 4alpha-carboxy-4beta-methyl-5alpha-cholesta-8,24-dien-3beta-ol | endoplasmic reticulum | 1.14.13.72 | - | 14653780, 6299366, 7430141
MAR02147: Presqualene Diphosphate:Farnesyl-Diphosphate Farnesyltransferase | H+ + NADPH + presqualene-PP ⇌ NADP+ + PPi + squalene | endoplasmic reticulum | 2.5.1.21 | FDFT1 | 10449533, 1527001, 7864626, 8509416
MAR02026: Farnesyl-Diphosphate:Farnesyl-Diphosphate Farnesyltransferase | 2 farnesyl-PP ⇌ PPi + presqualene-PP | endoplasmic reticulum | 2.5.1.21 | FDFT1 | 11108725, 1527001, 17180682, 7864626, 8509416
MAR03536: RE3180C | 3 24,25-dihydrolanosterol + CO2 → 2 H2O + 3 4,4-Dimethylcholesta-8(9),14-Dien-3Beta-Ol + 4 One Carbon Unit | cytosol | - | - | 11111101 Closed in the default model.
MAR03420: Delta14-Sterol Reductase | H+ + NADPH + 4,4-Dimethylcholesta-8(9),14-Dien-3Beta-Ol → 4,4-dimethyl-5alpha-cholesta-8-en-3-beta-ol + NADP+ | cytosol | 1.3.1.70 | TM7SF2 | 11111101 Closed in the default model.
MAR03598: RE3181C | CO2 + 3 lanosterol → 3 4,4-dimethyl-5alpha-cholesta-8,14,24-trien-3beta-ol + 2 H2O + 4 One Carbon Unit | cytosol | - | - | 11111101 Closed in the default model.
MAR09942: Hydrolysis of 1-Gamma-Linolenoyl-Cholesterol, Cholesterol-Ester (18:3, Delta 6, 9, 12) | H2O + 1-Gamma-Linolenoyl-Cholesterol, Cholesterol-Ester (18:3, Delta 6, 9, 12) → cholesterol + gamma-linolenate + H+ | lysosome | 3.1.1.13 | LIPA or CEL | 377822 Closed in the default model.
MAR09943: Hydrolysis of 1-Linoleoyl-Cholesterol, Cholesterol-Ester (18:2, Delta 9, 12) | H2O + 1-Linoleoyl-Cholesterol, Cholesterol-Ester (18:2, Delta 9, 12) → cholesterol + H+ + linoleate | lysosome | 3.1.1.13 | LIPA or CEL | 377822 Closed in the default model.
MAR09944: Hydrolysis of 1-Vaccenoyl-Cholesterol, Cholesterol-Ester (18:1, Delta 11) | H2O + 1-Vaccenoyl-Cholesterol, Cholesterol-Ester (18:1, Delta 11) → cholesterol + cis-vaccenic acid + H+ | lysosome | 3.1.1.13 | LIPA or CEL | 377822 Closed in the default model.
MAR09945: Hydrolysis of 1-Timnodnoyl-Cholesterol, Cholesterol-Ester (20:5, Delta 5, 8, 11, 14, 17) | H2O + 1-Timnodnoyl-Cholesterol, Cholesterol-Ester (20:5, Delta 5,8,11,14,17) → cholesterol + EPA + H+ | lysosome | 3.1.1.13 | LIPA or CEL | 377822 Closed in the default model.
MAR09946: Hydrolysis of Cholesteryl Arachidonate, Cholesterol-Ester (20:4, Delta 5, 8, 11, 14) | H2O + Cholesteryl Arachidonate, Cholesterol-Ester (20:4, Delta 5,8,11,14) → arachidonate + cholesterol + H+ | lysosome | 3.1.1.13 | LIPA or CEL | 377822 Closed in the default model.
MAR09947: Hydrolysis of Cholesteryl Docosahexanoate, Cholesterol-Ester (22:6, Delta 4, 7, 10, 13, 16, 19) | H2O + Cholesteryl Docosahexanoate, Cholesterol-Ester (22:6, Delta 4,7,10,13,16,19) → cholesterol + DHA + H+ | lysosome | 3.1.1.13 | LIPA or CEL | 377822 Closed in the default model.
MAR11506: Formation of Mevalonate-Lactone | (R)-mevalonate + H+ → H2O + Mevalonate-Lactone | cytosol | - | - | 11522061 Closed in the default model.

Genes: HMGCS1, MVD, GGPS1, FDPS, CYP27A1, DHCR24, AACS, HMGCL, HMGCLL1, ACAT2, HMGCR, TM7SF2, NSDHL, HSD17B4, MSMO1, DHCR7, EBP, IDI1, IDI2, CYP4F8, LSS, SC5D, CYP7A1, MVK, PMVK, SQLE, FDFT1, CYP51A1, HSD17B7, LIPA, CEL